Cardiolipin Biosynthesis CL(i-12:0/a-21:0/i-21:0/24:0) (SMP0370108)

Organism: Homo sapiens
Category: Metabolite Pathway / Metabolic

Reactions among these elements:
1. Dihydroxyacetone phosphate + NADH => Glycerol 3-phosphate + NAD; catalysed by Glycerol-3-phosphate dehydrogenase [NAD(+)], cytoplasmic (GPD1)
2. Isododecanoyl-CoA + Glycerol 3-phosphate => Coenzyme A + LysoPA(i-12:0/0:0); catalysed by Glycerol-3-phosphate acyltransferase (GPAM)
3. LysoPA(i-12:0/0:0) + Anteisoheneicosanoyl-CoA => PA(i-12:0/a-21:0) + Coenzyme A; catalysed by 1-Acyl-sn-glycerol-3-phosphate acyltransferase epsilon (AGPAT5)
4. Cytidine triphosphate + PA(i-12:0/a-21:0) => Pyrophosphate + CDP-DG(i-12:0/a-21:0); catalysed by Phosphatidate cytidylyltransferase 2 (CDS2)
5. CDP-DG(i-12:0/a-21:0) + Glycerol 3-phosphate => PGP(i-12:0/a-21:0) + Cytidine monophosphate; catalysed by CDP-diacylglycerol--glycerol-3-phosphate 3-phosphatidyltransferase, mitochondrial (PGS1)

Proteins:
Glycerol-3-phosphate dehydrogenase [NAD(+)], cytoplasmic (GPD1, P21695); 1-Acyl-sn-glycerol-3-phosphate acyltransferase epsilon (AGPAT5, Q9NUQ2); Phosphatidate cytidylyltransferase 2 (CDS2, O95674); CDP-diacylglycerol--glycerol-3-phosphate 3-phosphatidyltransferase, mitochondrial (PGS1, Q32NB8); Phosphatidylglycerophosphatase and protein-tyrosine phosphatase 1 (PTPMT1, Q8WUK0); Cardiolipin synthase (CRLS1, Q9UJA2); Glycerol-3-phosphate acyltransferase

Genes in the diagram:
GPAM

Metabolites:
Anteisoheneicosanoyl-CoA; CDP-DG(i-12:0/a-21:0); Coenzyme A; Cytidine monophosphate; Cytidine triphosphate; Dihydroxyacetone phosphate; Glycerol 3-phosphate; Hydrogen Ion; Isododecanoyl-CoA; LysoPA(i-12:0/0:0); NAD; NADH; PA(i-12:0/a-21:0); PG(16:0/16:0); PGP(i-12:0/a-21:0); Phosphate; Pyrophosphate; Water

Description:
Cardiolipin (CL) is an important component of the inner mitochondrial membrane where it constitutes about 20% of the total lipid composition. It is essential for the optimal function of numerous enzymes that are involved in mitochondrial energy metabolism (Wikipedia). Cardiolipin biosynthesis occurs mainly in the mitochondria, but there also exists an alternative synthesis route for CDP-diacylglycerol that takes place in the endoplasmic reticulum. This second route may supplement this pathway. All membrane-localized enzymes are coloured dark green in the image. First, dihydroxyacetone phosphate (or glycerone phosphate) from glycolysis is used by the cytosolic enzyme glycerol-3-phosphate dehydrogenase [NAD(+)] to synthesize sn-glycerol 3-phosphate. Second, the mitochondrial outer membrane enzyme glycerol-3-phosphate acyltransferase esterifies an acyl-group to the sn-1 position of sn-glycerol 3-phosphate to form 1-acyl-sn-glycerol 3-phosphate (lysophosphatidic acid or LPA). Third, the enzyme 1-acyl-sn-glycerol-3-phosphate acyltransferase converts LPA into phosphatidic acid (PA or 1,2-diacyl-sn-glycerol 3-phosphate) by esterifying an acyl-group to the sn-2 position of the glycerol backbone. PA is then transferred to the inner mitochondrial membrane to continue cardiolipin synthesis. Fourth, magnesium-dependent phosphatidate cytidylyltransferase catalyzes the conversion of PA into CDP-diacylglycerol. Fifth, CDP-diacylglycerol--glycerol-3-phosphate 3-phosphatidyltransferase synthesizes phosphatidylglycerophosphate (PGP). Sixth, phosphatidylglycerophosphatase and protein-tyrosine phosphatase dephosphorylates PGP to form phosphatidylglycerol (PG). Last, cardiolipin synthase catalyzes the synthesis of cardiolipin by transferring a phosphatidyl group from a second CDP-diacylglycerol to PG. It requires a divalent metal cation cofactor.

References:
PMID 16678169, PMID 21173190, PMID 22409430, PMID 16460752, PMID 24549054, PMID 7772607, PMID 14702039, PMID 17974005